A KEGG organism pathway
Organism: Sulfitobacter dubius (Prokaryotes > Bacteria > Alphaproteobacteria > Sulfitobacter)
Genes are placed on KEGG's reference pathway by orthology. The organism may not use every step.
Only part of this genome's gene assignments is listed here.

Reaction sequence 1:
(1) GTP => (8S)-3',8-Cyclo-7,8-dihydroguanosine 5'-triphosphate. GTP + S-Adenosyl-L-methionine + Reduced acceptor <=> (8S)-3',8-Cyclo-7,8-dihydroguanosine 5'-triphosphate + 5'-Deoxyadenosine + L-Methionine + Acceptor (R09394, EC 4.1.99.22). Catalysed by GTP 3',8-cyclase: moaA (R1T39_05485).
(2) (8S)-3',8-Cyclo-7,8-dihydroguanosine 5'-triphosphate => Precursor Z. (8S)-3',8-Cyclo-7,8-dihydroguanosine 5'-triphosphate + H2O <=> Precursor Z + Diphosphate (R11372, EC 4.6.1.17). Catalysed by cyclic pyranopterin monophosphate synthase: moaC (R1T39_02245).
(3) Precursor Z => Molybdopterin. Precursor Z + 2 Thiocarboxy-[sulfur-carrier protein] <=> Molybdopterin + 2 Sulfur-carrier protein (R09395, EC 2.8.1.12). Catalysed by molybdopterin synthase catalytic subunit: R1T39_08200.
(4) Molybdopterin => Adenylated molybdopterin. ATP + Molybdopterin <=> Diphosphate + Adenylated molybdopterin (R09726, EC 2.7.7.75). Catalysed by molybdopterin adenylyltransferase: moaB (R1T39_08130).
(5) Adenylated molybdopterin => Molybdoenzyme molybdenum cofactor. Adenylated molybdopterin + Molybdate <=> Molybdoenzyme molybdenum cofactor + AMP + H2O (R09735, EC 2.10.1.1). Catalysed by molybdopterin molybdotransferase: R1T39_02240, R1T39_08065.

Reaction sequence 2:
(1) Tetrahydrofolate => 5,10-Methylenetetrahydrofolate. 5,10-Methylenetetrahydrofolate + Glycine + H2O <=> Tetrahydrofolate + L-Serine (R00945, EC 2.1.2.1). Catalysed by glycine hydroxymethyltransferase: glyA (R1T39_07670).
(2) 5,10-Methylenetetrahydrofolate <=> 5,10-Methenyltetrahydrofolate. 5,10-Methylenetetrahydrofolate + NADP+ <=> 5,10-Methenyltetrahydrofolate + NADPH (R01220, EC 1.5.1.5). Catalysed by methylenetetrahydrofolate dehydrogenase (NADP+) / methenyltetrahydrofolate cyclohydrolase: folD (R1T39_07290).
(3) 5,10-Methenyltetrahydrofolate <=> 10-Formyltetrahydrofolate. 5,10-Methenyltetrahydrofolate + H2O <=> 10-Formyltetrahydrofolate + H+ (R01655, EC 3.5.4.9). Catalysed by methylenetetrahydrofolate dehydrogenase (NADP+) / methenyltetrahydrofolate cyclohydrolase: folD.
(4) 10-Formyltetrahydrofolate => Tetrahydrofolate. Tetrahydrofolate + Formate + ATP <=> ADP + Orthophosphate + 10-Formyltetrahydrofolate (R00943, EC 6.3.4.3). Catalysed by formate--tetrahydrofolate ligase: R1T39_07295.

Reaction sequence 3 (genes listed for only part of it):
(1) Pantothenate => D-4'-Phosphopantothenate. Reaction R03018.
(2) D-4'-Phosphopantothenate => (R)-4'-Phosphopantothenoyl-L-cysteine. CTP + D-4'-Phosphopantothenate + L-Cysteine <=> CMP + Diphosphate + (R)-4'-Phosphopantothenoyl-L-cysteine (R04231, EC 6.3.2.5). Catalysed by phosphopantothenoylcysteine decarboxylase / phosphopantothenate---cysteine ligase: coaBC (R1T39_12865).
(3) (R)-4'-Phosphopantothenoyl-L-cysteine => Pantetheine 4'-phosphate. (R)-4'-Phosphopantothenoyl-L-cysteine <=> Pantetheine 4'-phosphate + CO2 (R03269, EC 4.1.1.36). Catalysed by phosphopantothenoylcysteine decarboxylase / phosphopantothenate---cysteine ligase: coaBC.
(4) Pantetheine 4'-phosphate => Dephospho-CoA. ATP + Pantetheine 4'-phosphate <=> Diphosphate + Dephospho-CoA (R03035, EC 2.7.7.3). Catalysed by pantetheine-phosphate adenylyltransferase: coaD (R1T39_01950).
(5) Dephospho-CoA => CoA. ATP + Dephospho-CoA <=> ADP + CoA (R00130, EC 2.7.1.24). Catalysed by dephospho-CoA kinase: coaE (R1T39_10785).

Reaction sequence 4:
(1) Octanoyl-[acp] => [Lipoyl-carrier protein E2]-N6-octanoyl-L-lysine. Octanoyl-[acp] + Lipoyl-carrier protein E2 <=> [Lipoyl-carrier protein E2]-N6-octanoyl-L-lysine + Acyl-carrier protein (R12427, EC 2.3.1.181). Catalysed by lipoyl(octanoyl) transferase: lipB (R1T39_00650).
(2) [Lipoyl-carrier protein E2]-N6-octanoyl-L-lysine => Enzyme N6-(dihydrolipoyl)lysine. [Lipoyl-carrier protein E2]-N6-octanoyl-L-lysine + [Fe-S] cluster scaffold protein carrying a [4Fe-4S]2+ cluster + 2 S-Adenosyl-L-methionine + 2 Reduced [2Fe-2S] ferredoxin + 8 H+ <=> Enzyme N6-(dihydrolipoyl)lysine + [Fe-S] cluster scaffold protein + 2 Hydrogen sulfide + 4 Fe2+ + 2 L-Methionine + 2 5'-Deoxyadenosine + 2 Oxidized [2Fe-2S] ferredoxin (R12423, EC 2.8.1.8). Catalysed by lipoyl synthase: lipA (R1T39_03945).
(3) From the substrate of step 1: Octanoyl-[acp] => [Glycine cleavage system H]-N6-octanoyl-L-lysine. Octanoyl-[acp] + Glycine cleavage system H <=> [Glycine cleavage system H]-N6-octanoyl-L-lysine + Acyl-carrier protein (R12428, EC 2.3.1.181). Catalysed by lipoyl(octanoyl) transferase: lipB.
(4) [Glycine cleavage system H]-N6-octanoyl-L-lysine => Dihydrolipoylprotein. [Glycine cleavage system H]-N6-octanoyl-L-lysine + [Fe-S] cluster scaffold protein carrying a [4Fe-4S]2+ cluster + 2 S-Adenosyl-L-methionine + 2 Reduced [2Fe-2S] ferredoxin + 8 H+ <=> Dihydrolipoylprotein + [Fe-S] cluster scaffold protein + 2 Hydrogen sulfide + 4 Fe2+ + 2 L-Methionine + 2 5'-Deoxyadenosine + 2 Oxidized [2Fe-2S] ferredoxin (R12424, EC 2.8.1.8). Catalysed by lipoyl synthase: lipA.

Reaction sequence 5 (genes listed for only part of it):
(1) IMP => N6-(1,2-Dicarboxyethyl)-AMP. Reaction R01135.
(2) N6-(1,2-Dicarboxyethyl)-AMP => AMP. N6-(1,2-Dicarboxyethyl)-AMP <=> Fumarate + AMP (R01083, EC 4.3.2.2). Catalysed by adenylosuccinate lyase: purB (R1T39_01005).
(3) AMP => ADP. ATP + AMP <=> 2 ADP (R00127, EC 2.7.4.3). Catalysed by adenylate kinase: R1T39_08620.
(4) ADP => ATP. ATP + NDP <=> ADP + Nucleoside triphosphate (R00331, EC 2.7.4.6). Catalysed by nucleoside-diphosphate kinase: ndk (R1T39_02760).

Reaction sequence 6 (genes listed for only part of it):
(1) Cob(II)yrinate a,c diamide => Adenosyl cobyrinate a,c diamide. 2 ATP + 2 Cob(II)yrinate a,c diamide + [Reduced NADPH---hemoprotein reductase] <=> 2 Triphosphate + 2 Adenosyl cobyrinate a,c diamide + [Oxidized NADPH---hemoprotein reductase] (R12184, EC 2.5.1.17). Catalysed by cob(I)alamin adenosyltransferase: cobO (R1T39_11325).
(2) Adenosyl cobyrinate a,c diamide => Adenosyl cobyrinate hexaamide. Adenosyl cobyrinate a,c diamide + 4 L-Glutamine + 4 ATP + 4 H2O <=> Adenosyl cobyrinate hexaamide + 4 L-Glutamate + 4 Orthophosphate + 4 ADP (R05225, EC 6.3.5.10). Catalysed by adenosylcobyric acid synthase: R1T39_00130.
(3) Adenosyl cobyrinate hexaamide => Adenosyl cobinamide. ATP + Adenosyl cobyrinate hexaamide + (R)-1-Aminopropan-2-ol <=> ADP + Orthophosphate + Adenosyl cobinamide (R07302, EC 6.3.1.10). Catalysed by adenosylcobinamide-phosphate synthase: cbiB (R1T39_09635).
(4) Adenosyl cobinamide => Adenosyl cobinamide phosphate. Adenosyl cobinamide + ATP <=> Adenosyl cobinamide phosphate + ADP (R05221, EC 2.7.1.156). Catalysed by adenosylcobinamide kinase / adenosylcobinamide-phosphate guanylyltransferase: cobU (R1T39_12855). Alternatively: Adenosyl cobinamide + GTP <=> Adenosyl cobinamide phosphate + GDP (R06558, EC 2.7.1.156). Catalysed by adenosylcobinamide kinase / adenosylcobinamide-phosphate guanylyltransferase: cobU.
- Alternative to steps 3-4: Adenosyl cobyrinate hexaamide => Adenosyl cobinamide phosphate. Adenosyl cobyrinate hexaamide + D-1-Aminopropan-2-ol O-phosphate + ATP <=> Adenosyl cobinamide phosphate + ADP + Orthophosphate (R06529, EC 6.3.1.10). Catalysed by adenosylcobinamide-phosphate synthase: cbiB.
(5) Adenosyl cobinamide phosphate => Adenosine-GDP-cobinamide. Adenosyl cobinamide phosphate + GTP <=> Adenosine-GDP-cobinamide + Diphosphate (R05222, EC 2.7.7.62). Catalysed by adenosylcobinamide kinase / adenosylcobinamide-phosphate guanylyltransferase: cobU.
(6) New starting compound: Dimethylbenzimidazole => N1-(5-Phospho-alpha-D-ribosyl)-5,6-dimethylbenzimidazole. Nicotinate D-ribonucleotide + Dimethylbenzimidazole <=> Nicotinate + N1-(5-Phospho-alpha-D-ribosyl)-5,6-dimethylbenzimidazole + H+ (R04148, EC 2.4.2.21). Catalysed by nicotinate-nucleotide--dimethylbenzimidazole phosphoribosyltransferase: cobT (R1T39_00575).
(7) N1-(5-Phospho-alpha-D-ribosyl)-5,6-dimethylbenzimidazole => alpha-Ribazole. Reaction R04594.
(8) Adenosine-GDP-cobinamide + alpha-Ribazole => Cobamide coenzyme. Cobamide coenzyme + GMP <=> Adenosine-GDP-cobinamide + alpha-Ribazole (R05223, EC 2.7.8.26). Catalysed by adenosylcobinamide-GDP ribazoletransferase: cobS (R1T39_00570).

Reaction sequence 7 (genes listed for only part of it):
(1) Malonyl-[acyl-carrier protein] => Malonyl-[acp] methyl ester. Reaction R09543.
(2) Malonyl-[acp] methyl ester => 3-Ketoglutaryl-[acp] methyl ester. Malonyl-[acp] methyl ester + Malonyl-[acyl-carrier protein] <=> 3-Ketoglutaryl-[acp] methyl ester + CO2 + Acyl-carrier protein (R10115, EC 2.3.1.179, 2.3.1.41). Catalysed by 3-oxoacyl-[acyl-carrier-protein] synthase I: fabB (R1T39_15445); 3-oxoacyl-[acyl-carrier-protein] synthase II: fabF (R1T39_01720).
(3) 3-Ketoglutaryl-[acp] methyl ester => 3-Hydroxyglutaryl-[acp] methyl ester. 3-Ketoglutaryl-[acp] methyl ester + NADPH + H+ <=> 3-Hydroxyglutaryl-[acp] methyl ester + NADP+ (R10116, EC 1.1.1.100). Catalysed by 3-oxoacyl-[acyl-carrier protein] reductase: fabG (R1T39_01705), R1T39_04520, R1T39_05245, R1T39_16485.
(4) 3-Hydroxyglutaryl-[acp] methyl ester => Enoylglutaryl-[acp] methyl ester. 3-Hydroxyglutaryl-[acp] methyl ester <=> Enoylglutaryl-[acp] methyl ester + H2O (R10117, EC 4.2.1.59). Catalysed by 3-hydroxyacyl-[acyl-carrier-protein] dehydratase: fabZ (R1T39_04145).
(5) Enoylglutaryl-[acp] methyl ester => Glutaryl-[acp] methyl ester. Enoylglutaryl-[acp] methyl ester + NADPH + H+ <=> Glutaryl-[acp] methyl ester + NADP+ (R10118, EC 1.3.1.10). Catalysed by enoyl-[acyl-carrier protein] reductase I: fabI (R1T39_02300), R1T39_15440, fabI (R1T39_18390).
(6) Glutaryl-[acp] methyl ester => 3-Ketopimeloyl-[acp] methyl ester. Glutaryl-[acp] methyl ester + Malonyl-[acyl-carrier protein] <=> 3-Ketopimeloyl-[acp] methyl ester + CO2 + Acyl-carrier protein (R10119, EC 2.3.1.179, 2.3.1.41). Catalysed by 3-oxoacyl-[acyl-carrier-protein] synthase I: fabB; 3-oxoacyl-[acyl-carrier-protein] synthase II: fabF.
(7) 3-Ketopimeloyl-[acp] methyl ester => 3-Hydroxypimeloyl-[acp] methyl ester. 3-Ketopimeloyl-[acp] methyl ester + NADPH + H+ <=> 3-Hydroxypimeloyl-[acp] methyl ester + NADP+ (R10120, EC 1.1.1.100). Catalysed by 3-oxoacyl-[acyl-carrier protein] reductase: fabG, R1T39_04520, R1T39_05245, R1T39_16485.
(8) 3-Hydroxypimeloyl-[acp] methyl ester => Enoylpimeloyl-[acp] methyl ester. 3-Hydroxypimeloyl-[acp] methyl ester <=> Enoylpimeloyl-[acp] methyl ester + H2O (R10121, EC 4.2.1.59). Catalysed by 3-hydroxyacyl-[acyl-carrier-protein] dehydratase: fabZ.
(9) Enoylpimeloyl-[acp] methyl ester => Pimeloyl-[acyl-carrier protein] methyl ester. Enoylpimeloyl-[acp] methyl ester + NADPH + H+ <=> Pimeloyl-[acyl-carrier protein] methyl ester + NADP+ (R10122, EC 1.3.1.10). Catalysed by enoyl-[acyl-carrier protein] reductase I: fabI, R1T39_15440.
(10) Pimeloyl-[acyl-carrier protein] methyl ester => Pimeloyl-[acyl-carrier protein]. Reaction R09725.

Reaction sequence 8 (genes listed for only part of it):
(1) L-Glutamate => L-Glutamyl-tRNA(Glu). tRNA(Glu) + L-Glutamate + ATP <=> L-Glutamyl-tRNA(Glu) + Diphosphate + AMP (R05578, EC 6.1.1.17). Catalysed by glutamyl-tRNA synthetase: gltX (R1T39_02220), gltX (R1T39_12955).
(2) L-Glutamyl-tRNA(Glu) => (S)-4-Amino-5-oxopentanoate. Reaction R04109.
(3) (S)-4-Amino-5-oxopentanoate => 5-Aminolevulinate. Reaction R02272.
(4) 5-Aminolevulinate => Porphobilinogen. 2 5-Aminolevulinate <=> Porphobilinogen + 2 H2O (R00036, EC 4.2.1.24). Catalysed by porphobilinogen synthase: hemB (R1T39_03825).
(5) Porphobilinogen => Hydroxymethylbilane. 4 Porphobilinogen + H2O <=> Hydroxymethylbilane + 4 Ammonia (R00084, EC 2.5.1.61). Catalysed by hydroxymethylbilane synthase: hemC (R1T39_11035).
(6) Hydroxymethylbilane => Uroporphyrinogen III. Hydroxymethylbilane <=> Uroporphyrinogen III + H2O (R03165, EC 4.2.1.75). Catalysed by uroporphyrinogen-III synthase: R1T39_10940.
(7) Uroporphyrinogen III => Coproporphyrinogen III. Uroporphyrinogen III <=> Coproporphyrinogen III + 4 CO2 (R03197, EC 4.1.1.37). Catalysed by uroporphyrinogen decarboxylase: hemE (R1T39_11030).
(8) Coproporphyrinogen III => Protoporphyrinogen IX. Coproporphyrinogen III + Oxygen <=> Protoporphyrinogen IX + 2 CO2 + 2 H2O (R03220, EC 1.3.3.3). Catalysed by coproporphyrinogen III oxidase: hemF (R1T39_11025).
(9) Protoporphyrinogen IX => Protoporphyrin. Reaction R03222 or R09489 or R12605.
(10) Protoporphyrin => Heme. Protoporphyrin + Fe2+ <=> Heme + 2 H+ (R00310, EC 4.98.1.1). Catalysed by protoporphyrin/coproporphyrin ferrochelatase: hemH (R1T39_10615).

Reaction sequence 9 (genes listed for only part of it):
(1) GTP => 2,5-Diamino-6-(5-phospho-D-ribosylamino)pyrimidin-4(3H)-one. GTP + 4 H2O <=> Formate + 2,5-Diamino-6-(5-phospho-D-ribosylamino)pyrimidin-4(3H)-one + 2 Orthophosphate (R00425, EC 3.5.4.25). Catalysed by GTP cyclohydrolase II: ribA (R1T39_12270); 3,4-dihydroxy 2-butanone 4-phosphate synthase / GTP cyclohydrolase II: ribB (R1T39_00410).
(2) 2,5-Diamino-6-(5-phospho-D-ribosylamino)pyrimidin-4(3H)-one => Dihydroneopterin phosphate. Reaction R11072.
(3) Dihydroneopterin phosphate => 7,8-Dihydroneopterin. Reaction R04621.
(4) 7,8-Dihydroneopterin => 6-(Hydroxymethyl)-7,8-dihydropterin. 7,8-Dihydroneopterin <=> Glycolaldehyde + 6-(Hydroxymethyl)-7,8-dihydropterin (R03504, EC 4.1.2.25). Catalysed by 7,8-dihydroneopterin aldolase/epimerase/oxygenase: R1T39_05910.
(5) 6-(Hydroxymethyl)-7,8-dihydropterin => 6-Hydroxymethyl-7,8-dihydropterin diphosphate. ATP + 6-(Hydroxymethyl)-7,8-dihydropterin <=> AMP + 6-Hydroxymethyl-7,8-dihydropterin diphosphate (R03503, EC 2.7.6.3). Catalysed by 2-amino-4-hydroxy-6-hydroxymethyldihydropteridine diphosphokinase: folK (R1T39_09565).
(6) From the product of step 4: 6-(Hydroxymethyl)-7,8-dihydropterin => Dihydropteroate. 6-(Hydroxymethyl)-7,8-dihydropterin + 4-Aminobenzoate <=> Dihydropteroate + H2O (R03066, EC 2.5.1.15). Catalysed by dihydropteroate synthase: folP (R1T39_05905).
(7) From the product of step 5: 6-Hydroxymethyl-7,8-dihydropterin diphosphate => Dihydropteroate. 6-Hydroxymethyl-7,8-dihydropterin diphosphate + 4-Aminobenzoate <=> Diphosphate + Dihydropteroate (R03067, EC 2.5.1.15). Catalysed by dihydropteroate synthase: folP.
(8) Dihydropteroate => Dihydrofolate. ATP + Dihydropteroate + L-Glutamate <=> ADP + Orthophosphate + Dihydrofolate (R02237, EC 6.3.2.12, 6.3.2.17). Catalysed by dihydrofolate synthase / folylpolyglutamate synthase: R1T39_09800.
(9) Dihydrofolate <=> Tetrahydrofolate. Tetrahydrofolate + NAD+ <=> Dihydrofolate + NADH + H+ (R00936, EC 1.5.1.3). Catalysed by dihydrofolate reductase: R1T39_06490. Alternatively: Tetrahydrofolate + NADP+ <=> Dihydrofolate + NADPH + H+ (R00939, EC 1.5.1.3). Catalysed by dihydrofolate reductase: R1T39_06490.

Reaction sequence 10 (genes listed for only part of it):
(1) L-Glutamyl-tRNA(Glu) => (S)-4-Amino-5-oxopentanoate. Reaction R04109.
(2) (S)-4-Amino-5-oxopentanoate => 5-Aminolevulinate. Reaction R02272.
(3) 5-Aminolevulinate => Porphobilinogen. Reaction R00036 (hemB), as in step 4 of reaction sequence 8.
(4) Porphobilinogen => Hydroxymethylbilane. Reaction R00084 (hemC), as in step 5 of reaction sequence 8.
(5) Hydroxymethylbilane => Uroporphyrinogen III. Reaction R03165 (R1T39_10940), as in step 6 of reaction sequence 8.
(6) Uroporphyrinogen III => Precorrin 2. 2 S-Adenosyl-L-methionine + Uroporphyrinogen III <=> 2 S-Adenosyl-L-homocysteine + Precorrin 2 (R03194, EC 2.1.1.107). Catalysed by uroporphyrin-III C-methyltransferase / precorrin-2 dehydrogenase / sirohydrochlorin ferrochelatase: cysG (R1T39_05140); uroporphyrin-III C-methyltransferase: cobA (R1T39_09970).
(7) Precorrin 2 => Sirohydrochlorin. Precorrin 2 + NAD+ <=> Sirohydrochlorin + NADH + H+ (R03947, EC 1.3.1.76). Catalysed by uroporphyrin-III C-methyltransferase / precorrin-2 dehydrogenase / sirohydrochlorin ferrochelatase: cysG.
(8) Sirohydrochlorin => Siroheme. Siroheme + 2 H+ <=> Fe2+ + Sirohydrochlorin (R02864, EC 4.99.1.4). Catalysed by uroporphyrin-III C-methyltransferase / precorrin-2 dehydrogenase / sirohydrochlorin ferrochelatase: cysG.

Reaction sequence 11 (genes listed for only part of it):
(1) Uroporphyrinogen III => Precorrin 2. Reaction R03194 (cysG, cobA), as in step 6 of reaction sequence 10.
(2) Precorrin 2 => Precorrin 3A. Reaction R03948.
(3) Precorrin 3A => Precorrin 3B. Precorrin 3A + Oxygen + NADH + H+ <=> Precorrin 3B + NAD+ + H2O (R05217, EC 1.14.13.83). Catalysed by precorrin-3B synthase: cobG (R1T39_10015).
(4) Precorrin 3B => Precorrin 4. S-Adenosyl-L-methionine + Precorrin 3B <=> S-Adenosyl-L-homocysteine + Precorrin 4 (R05180, EC 2.1.1.131). Catalysed by precorrin-3B C17-methyltransferase / cobalt-factor III methyltransferase: cobJ (R1T39_10000).
(5) Precorrin 4 => Precorrin 5. S-Adenosyl-L-methionine + Precorrin 4 <=> S-Adenosyl-L-homocysteine + Precorrin 5 (R05181, EC 2.1.1.133). Catalysed by precorrin-4/cobalt-precorrin-4 C11-methyltransferase: cobM (R1T39_09980).
(6) Precorrin 5 => Precorrin 6X. Precorrin 6X + Acetate + S-Adenosyl-L-homocysteine <=> Precorrin 5 + S-Adenosyl-L-methionine + H2O (R05219, EC 2.1.1.152). Catalysed by precorrin-6A synthase: cobF (R1T39_09960).
(7) Precorrin 6X => Precorrin 6Y. Reaction R05150.
(8) Precorrin 6Y => Precorrin 8X. Reaction R05149.
(9) Precorrin 8X => Hydrogenobyrinate. Reaction R05177.
(10) Hydrogenobyrinate => Hydrogenobyrinate a,c diamide. Reaction R05224.
(11) Hydrogenobyrinate a,c diamide => Cob(II)yrinate a,c diamide. Hydrogenobyrinate a,c diamide + Cobalt ion + ATP + H2O <=> Cob(II)yrinate a,c diamide + Orthophosphate + ADP + H+ (R05227, EC 6.6.1.2). Catalysed by cobaltochelatase CobN: cobN (R1T39_10020); cobaltochelatase CobS: cobS (R1T39_05640); cobaltochelatase CobT: cobT (R1T39_05650).

Reaction sequence 12 (genes listed for only part of it):
(1) Chorismate <=> 4-Hydroxybenzoate. Reaction R01302.
(2) 4-Hydroxybenzoate + all-trans-Polyprenyl diphosphate => 4-Hydroxy-3-polyprenylbenzoate. all-trans-Polyprenyl diphosphate + 4-Hydroxybenzoate <=> 4-Hydroxy-3-polyprenylbenzoate + Diphosphate (R05000, EC 2.5.1.39). Catalysed by 4-hydroxybenzoate polyprenyltransferase: ubiA (R1T39_08180).
(3) 4-Hydroxy-3-polyprenylbenzoate => 2-Polyprenylphenol. Reaction R04985.
(4) 2-Polyprenylphenol => 2-Polyprenyl-6-hydroxyphenol. Reaction R08768.
(5) 2-Polyprenyl-6-hydroxyphenol => 2-Polyprenyl-6-methoxyphenol. 2-Polyprenyl-6-hydroxyphenol + S-Adenosyl-L-methionine <=> 2-Polyprenyl-6-methoxyphenol + S-Adenosyl-L-homocysteine (R08769, EC 2.1.1.222). Catalysed by 2-polyprenyl-6-hydroxyphenyl methylase / 3-demethylubiquinone-9 3-methyltransferase: ubiG (R1T39_10585).
(6) 2-Polyprenyl-6-methoxyphenol => 2-Methoxy-6-all-trans-polyprenyl-1,4-benzoquinol. 2-Polyprenyl-6-methoxyphenol + Oxygen <=> 2-Methoxy-6-all-trans-polyprenyl-1,4-benzoquinol + H2O (R12658, EC 1.14.13.-). Catalysed by 2-octaprenyl-6-methoxyphenol hydroxylase: R1T39_12300.
(7) 2-Methoxy-6-all-trans-polyprenyl-1,4-benzoquinol => 5-Methoxy-2-methyl-3-(all-trans-polyprenyl)benzene-1,4-diol. S-Adenosyl-L-methionine + 2-Methoxy-6-all-trans-polyprenyl-1,4-benzoquinol <=> S-Adenosyl-L-homocysteine + 5-Methoxy-2-methyl-3-(all-trans-polyprenyl)benzene-1,4-diol (R09737, EC 2.1.1.201). Catalysed by demethylmenaquinone methyltransferase / 2-methoxy-6-polyprenyl-1,4-benzoquinol methylase: ubiE (R1T39_10390).
(8) 5-Methoxy-2-methyl-3-(all-trans-polyprenyl)benzene-1,4-diol => 3-Demethylubiquinol. Reaction R12067.
(9) 3-Demethylubiquinol => Ubiquinol. S-Adenosyl-L-methionine + 3-Demethylubiquinol <=> S-Adenosyl-L-homocysteine + Ubiquinol (R12657, EC 2.1.1.64). Catalysed by 2-polyprenyl-6-hydroxyphenyl methylase / 3-demethylubiquinone-9 3-methyltransferase: ubiG.

Reaction sequence 13 (genes listed for only part of it):
(1) D-Erythrose 4-phosphate <=> 4-Phospho-D-erythronate. Reaction R01825.
(2) 4-Phospho-D-erythronate <=> 2-Oxo-3-hydroxy-4-phosphobutanoate. Reaction R04210.
(3) 2-Oxo-3-hydroxy-4-phosphobutanoate <=> O-Phospho-4-hydroxy-L-threonine. O-Phospho-4-hydroxy-L-threonine + 2-Oxoglutarate <=> 2-Oxo-3-hydroxy-4-phosphobutanoate + L-Glutamate (R05085, EC 2.6.1.52). Catalysed by phosphoserine aminotransferase: R1T39_10350.
(4) O-Phospho-4-hydroxy-L-threonine => 2-Amino-3-oxo-4-phosphonooxybutyrate. O-Phospho-4-hydroxy-L-threonine + NAD+ <=> 2-Amino-3-oxo-4-phosphonooxybutyrate + NADH + H+ (R05681, EC 1.1.1.262). Catalysed by 4-hydroxythreonine-4-phosphate dehydrogenase: pdxA (R1T39_02705).
(5) 2-Amino-3-oxo-4-phosphonooxybutyrate => 3-Amino-2-oxopropyl phosphate. 2-Amino-3-oxo-4-phosphonooxybutyrate <=> 3-Amino-2-oxopropyl phosphate + CO2 (R07406, EC 1.1.1.262). Catalysed by 4-hydroxythreonine-4-phosphate dehydrogenase: pdxA.
(6) 3-Amino-2-oxopropyl phosphate => Pyridoxine phosphate. Reaction R05838.
(7) Pyridoxine phosphate => Pyridoxal phosphate. Pyridoxine phosphate + Oxygen <=> Hydrogen peroxide + Pyridoxal phosphate (R00278, EC 1.4.3.5). Catalysed by pyridoxamine 5'-phosphate oxidase: pdxH (R1T39_02305).

Reaction sequence 14 (genes listed for only part of it):
(1) UMP <=> UDP. ATP + UMP <=> ADP + UDP (R00158, EC 2.7.4.22). Catalysed by uridylate kinase: pyrH (R1T39_04190).
(2) UDP <=> UTP. ATP + UDP <=> ADP + UTP (R00156, EC 2.7.4.6). Catalysed by nucleoside-diphosphate kinase: ndk.
(3) UTP => CTP. Reaction R00571 or R00573.
(4) CTP <=> CDP. ATP + CDP <=> ADP + CTP (R00570, EC 2.7.4.6). Catalysed by nucleoside-diphosphate kinase: ndk.

Further reactions:
- Cobalt-factor III => Cobalt-precorrin 4. S-Adenosyl-L-methionine + Cobalt-factor III + Reduced acceptor <=> S-Adenosyl-L-homocysteine + Cobalt-precorrin 4 + Acceptor (R11580, EC 2.1.1.272). Catalysed by precorrin-3B C17-methyltransferase / cobalt-factor III methyltransferase: cobJ.
- Cobalt-precorrin 4 => Cobalt-precorrin 5A. Cobalt-precorrin 4 + S-Adenosyl-L-methionine <=> Cobalt-precorrin 5A + S-Adenosyl-L-homocysteine (R05810, EC 2.1.1.271). Catalysed by precorrin-4/cobalt-precorrin-4 C11-methyltransferase: cobM.
- 2,5-Diamino-6-(5-phospho-D-ribosylamino)pyrimidin-4(3H)-one => 5-Amino-6-(5'-phosphoribosylamino)uracil. 2,5-Diamino-6-(5-phospho-D-ribosylamino)pyrimidin-4(3H)-one + H2O <=> 5-Amino-6-(5'-phosphoribosylamino)uracil + Ammonia (R03459, EC 3.5.4.26). Catalysed by diaminohydroxyphosphoribosylaminopyrimidine deaminase / 5-amino-6-(5-phosphoribosylamino)uracil reductase: ribD (R1T39_00385).
- 5-Amino-6-(5'-phosphoribosylamino)uracil => 5-Amino-6-(5'-phospho-D-ribitylamino)uracil. 5-Amino-6-(5'-phospho-D-ribitylamino)uracil + NADP+ <=> 5-Amino-6-(5'-phosphoribosylamino)uracil + NADPH + H+ (R03458, EC 1.1.1.193). Catalysed by diaminohydroxyphosphoribosylaminopyrimidine deaminase / 5-amino-6-(5-phosphoribosylamino)uracil reductase: ribD.
- D-Ribulose 5-phosphate => L-3,4-Dihydroxybutan-2-one 4-phosphate. D-Ribulose 5-phosphate <=> L-3,4-Dihydroxybutan-2-one 4-phosphate + Formate (R07281, EC 4.1.99.12). Catalysed by 3,4-dihydroxy 2-butanone 4-phosphate synthase / GTP cyclohydrolase II: ribB.
- Riboflavin => FMN. ATP + Riboflavin <=> ADP + FMN (R00549, EC 2.7.1.26). Catalysed by riboflavin kinase / FMN adenylyltransferase: R1T39_07880.
- FMN => FAD. ATP + FMN <=> Diphosphate + FAD (R00161, EC 2.7.7.2). Catalysed by riboflavin kinase / FMN adenylyltransferase: R1T39_07880.
- 1-Deoxy-D-xylulose 5-phosphate + Iminoglycine + Thiocarboxy-[sulfur-carrier protein] => 2-[(2R,5Z)-2-Carboxy-4-methylthiazol-5(2H)-ylidene]ethyl phosphate. 1-Deoxy-D-xylulose 5-phosphate + Iminoglycine + Thiocarboxy-[sulfur-carrier protein] <=> 2-[(2R,5Z)-2-Carboxy-4-methylthiazol-5(2H)-ylidene]ethyl phosphate + Sulfur-carrier protein + 2 H2O (R10247, EC 2.8.1.10). Catalysed by thiazole synthase: R1T39_01250.
- Demethylmenaquinol => Menaquinol. Demethylmenaquinol + S-Adenosyl-L-methionine <=> Menaquinol + S-Adenosyl-L-homocysteine (R09736, EC 2.1.1.163). Catalysed by demethylmenaquinone methyltransferase / 2-methoxy-6-polyprenyl-1,4-benzoquinol methylase: ubiE.
- Coproporphyrin III => Fe-coproporphyrin III. Fe-coproporphyrin III + 2 H+ <=> Coproporphyrin III + Fe2+ (R11329, EC 4.99.1.9). Catalysed by protoporphyrin/coproporphyrin ferrochelatase: hemH.
- L-Tryptophan => L-Formylkynurenine. L-Tryptophan + Oxygen <=> L-Formylkynurenine (R00678, EC 1.13.11.11). Catalysed by tryptophan 2,3-dioxygenase: R1T39_01450.
- Quinolinate => Nicotinate D-ribonucleotide. Nicotinate D-ribonucleotide + Diphosphate + CO2 <=> Quinolinate + 5-Phospho-alpha-D-ribose 1-diphosphate (R03348, EC 2.4.2.19). Catalysed by nicotinate-nucleotide pyrophosphorylase (carboxylating): nadC (R1T39_10960).
- Glycine => 5-Aminolevulinate. Succinyl-CoA + Glycine <=> 5-Aminolevulinate + CoA + CO2 (R00830, EC 2.3.1.37). Catalysed by 5-aminolevulinate synthase: hemA (R1T39_04775).
- D-Glucose 1-phosphate => UDP-glucose. UTP + D-Glucose 1-phosphate <=> Diphosphate + UDP-glucose (R00289, EC 2.7.7.9). Catalysed by UTP--glucose-1-phosphate uridylyltransferase: galU (R1T39_10465).
- UDP-glucose => UDP-glucuronate. UDP-glucose + H2O + 2 NAD+ <=> UDP-glucuronate + 2 NADH + 2 H+ (R00286, EC 1.1.1.22). Catalysed by UDPglucose 6-dehydrogenase: R1T39_16080.
- L-Gulonate => L-Gulono-1,4-lactone. L-Gulono-1,4-lactone + H2O <=> L-Gulonate (R02933, EC 3.1.1.17). Catalysed by gluconolactonase: R1T39_16535.
- Thiamine => Thiamin diphosphate. ATP + Thiamine <=> AMP + Thiamin diphosphate (R00619, EC 2.7.6.2). Catalysed by thiamine pyrophosphokinase: R1T39_06310.
- L-Glutamine => Carbamoyl phosphate. 2 ATP + L-Glutamine + HCO3- + H2O <=> 2 ADP + Orthophosphate + L-Glutamate + Carbamoyl phosphate (R00575, EC 6.3.5.5). Catalysed by carbamoyl-phosphate synthase large subunit: carB (R1T39_07690); carbamoyl-phosphate synthase small subunit: carA (R1T39_05850).
- N-Carbamoyl-L-aspartate => (S)-Dihydroorotate. (S)-Dihydroorotate + H2O <=> N-Carbamoyl-L-aspartate (R01993, EC 3.5.2.3). Catalysed by dihydroorotase: pyrC (R1T39_02105), pyrC (R1T39_08155).
- Orotate + 5-Phospho-alpha-D-ribose 1-diphosphate => Orotidine 5'-phosphate. Orotidine 5'-phosphate + Diphosphate <=> Orotate + 5-Phospho-alpha-D-ribose 1-diphosphate (R01870, EC 2.4.2.10). Catalysed by orotate phosphoribosyltransferase: R1T39_02100.
- Orotidine 5'-phosphate => UMP. Orotidine 5'-phosphate <=> UMP + CO2 (R00965, EC 4.1.1.23). Catalysed by orotidine-5'-phosphate decarboxylase: pyrF (R1T39_12645).
- Iminoaspartate => Quinolinate. Quinolinate + 2 H2O + Orthophosphate <=> Iminoaspartate + Glycerone phosphate (R04292, EC 2.5.1.72). Catalysed by quinolinate synthase: nadA (R1T39_10970).
- L-Valine <=> 3-Methyl-2-oxobutanoic acid. L-Valine + 2-Oxoglutarate <=> 3-Methyl-2-oxobutanoic acid + L-Glutamate (R01214, EC 2.6.1.42). Catalysed by branched-chain amino acid aminotransferase: R1T39_13605, R1T39_14940.
- 3-Aminopropanal => beta-Alanine. 3-Aminopropanal + NAD+ + H2O <=> beta-Alanine + NADH + H+ (R00904, EC 1.2.1.3). Catalysed by aldehyde dehydrogenase (NAD+): R1T39_04330, R1T39_12460, R1T39_17790.
- gamma-L-Glutamyl-L-cysteine => Glutathione. ATP + gamma-L-Glutamyl-L-cysteine + Glycine <=> ADP + Orthophosphate + Glutathione (R00497, EC 6.3.2.3). Catalysed by glutathione synthase: gshB (R1T39_12830).
- Chorismate => 4-Amino-4-deoxychorismate. Chorismate + L-Glutamine <=> 4-Amino-4-deoxychorismate + L-Glutamate (R01716, EC 2.6.1.85). Catalysed by para-aminobenzoate synthetase component I: R1T39_09475.
- Heme => Heme O. Heme + H2O + trans,trans-Farnesyl diphosphate <=> Heme O + Diphosphate (R07411, EC 2.5.1.141). Catalysed by heme o synthase: cyoE (R1T39_07165).
- Heme O => Heme A. Heme O + H2O + 2 Acceptor <=> Heme A + 2 Reduced acceptor (R07412, EC 1.17.99.9). Catalysed by heme a synthase: R1T39_03745.
- GTP => 7,8-Dihydroneopterin 3'-triphosphate. GTP + H2O <=> 7,8-Dihydroneopterin 3'-triphosphate + Formate (R00424, EC 3.5.4.16). Catalysed by GTP cyclohydrolase IB: folE2 (R1T39_05960).
- Dihydrofolate <=> Folate. Dihydrofolate + NAD+ <=> Folate + NADH + H+ (R02235, EC 1.5.1.3). Catalysed by dihydrofolate reductase: R1T39_06490.
- Folate => Tetrahydrofolate. Tetrahydrofolate + 2 NAD+ <=> Folate + 2 NADH + 2 H+ (R00937, EC 1.5.1.3). Catalysed by dihydrofolate reductase: R1T39_06490.
- Tetrahydrofolate <=> THF-L-glutamate. ATP + Tetrahydrofolate + L-Glutamate <=> ADP + Orthophosphate + THF-L-glutamate (R00942, EC 6.3.2.17). Catalysed by dihydrofolate synthase / folylpolyglutamate synthase: R1T39_09800.
- Folate => Tetrahydrofolate. Tetrahydrofolate + 2 NADP+ <=> Folate + 2 NADPH + 2 H+ (R00940, EC 1.5.1.3). Catalysed by dihydrofolate reductase: R1T39_06490.
- Dihydrofolate <=> Folate. Dihydrofolate + NADP+ <=> Folate + NADPH + H+ (R02236, EC 1.5.1.3). Catalysed by dihydrofolate reductase: R1T39_06490.
- UDP-glucuronate <=> UDP-D-galacturonate (R01385, EC 5.1.3.6). Catalysed by UDP-glucuronate 4-epimerase: R1T39_16350.
- Thiamine => 5-(2-Hydroxyethyl)-4-methylthiazole + 4-Amino-5-hydroxymethyl-2-methylpyrimidine. Thiamine + H2O <=> 4-Amino-5-hydroxymethyl-2-methylpyrimidine + 5-(2-Hydroxyethyl)-4-methylthiazole + H+ (R02133, EC 3.5.99.2). Catalysed by thiaminase (transcriptional activator TenA): R1T39_01230.
- Enzyme N6-(dihydrolipoyl)lysine <=> Enzyme N6-(lipoyl)lysine. Enzyme N6-(dihydrolipoyl)lysine + NAD+ <=> Enzyme N6-(lipoyl)lysine + NADH + H+ (R07618, EC 1.8.1.4). Catalysed by dihydrolipoyl dehydrogenase: lpdA (R1T39_01895), lpdA (R1T39_14735).
- L-Methionine => S-Adenosyl-L-methionine. Orthophosphate + Diphosphate + S-Adenosyl-L-methionine <=> ATP + L-Methionine + H2O (R00177, EC 2.5.1.6). Catalysed by S-adenosylmethionine synthetase: metK (R1T39_15530).
- Nicotinamide => Nicotinate. Nicotinamide + H2O <=> Nicotinate + Ammonia (R01268, EC 3.5.1.19). Catalysed by nicotinamidase/pyrazinamidase: pncA (R1T39_10060).
- Nicotinate => Nicotinate D-ribonucleotide. Nicotinate D-ribonucleotide + Diphosphate + ADP + Orthophosphate <=> Nicotinate + 5-Phospho-alpha-D-ribose 1-diphosphate + ATP + H2O + H+ (R01724, EC 6.3.4.21). Catalysed by nicotinate phosphoribosyltransferase: pncB (R1T39_10055).
- Cob(I)alamin => Cobamide coenzyme. ATP + Cob(I)alamin <=> Triphosphate + Cobamide coenzyme (R01492, EC 2.5.1.17). Catalysed by cob(I)alamin adenosyltransferase: cobO.
- 3-(4-Hydroxyphenyl)pyruvate => Homogentisate. 3-(4-Hydroxyphenyl)pyruvate + Oxygen <=> Homogentisate + CO2 (R02521, EC 1.13.11.27). Catalysed by 4-hydroxyphenylpyruvate dioxygenase: hppD (R1T39_00590).
- Reduced FMN => Dimethylbenzimidazole. Reduced FMN + Oxygen <=> Dimethylbenzimidazole + D-Erythrose 4-phosphate + H2O (R09083, EC 1.13.11.79). Catalysed by 5,6-dimethylbenzimidazole synthase: bluB (R1T39_09060).
- 7,8-Dihydrobiopterin => Tetrahydrobiopterin. Tetrahydrobiopterin + NADP+ <=> 7,8-Dihydrobiopterin + NADPH + H+ (R11765, EC 1.5.1.3). Catalysed by dihydrofolate reductase: R1T39_06490.
- THF-polyglutamate <=> THF-polyglutamate. ATP + THF-polyglutamate(n) + L-Glutamate <=> ADP + Orthophosphate + THF-polyglutamate(n+1) (R04241, EC 6.3.2.17). Catalysed by dihydrofolate synthase / folylpolyglutamate synthase: R1T39_09800.

This pathway is Biosynthesis of cofactors - Sulfitobacter dubius.
KEGG pathway sdub01240
Class: Pathway map

Modules complete in this genome:
- Adenine ribonucleotide biosynthesis, IMP => ADP,ATP (M00049)
- C1-unit interconversion, prokaryotes (M00140)
- Coenzyme A biosynthesis, pantothenate => CoA (M00120)
- Lipoic acid biosynthesis, plants and bacteria, octanoyl-ACP => dihydrolipoyl-E2/H (M00881)
- Molybdenum cofactor biosynthesis, GTP => molybdenum cofactor (M00880)
